# Cardiolipin Biosynthesis CL(i-12:0/i-13:0/i-15:0/i-22:0) (SMP0051564, PW052472)

Organism: Homo sapiens
Category: Disease

## Steps
1. NADH + Dihydroxyacetone phosphate + Hydrogen Ion => NAD + Glycerol 3-phosphate; catalysed by Glycerol-3-phosphate dehydrogenase [NAD(+)], cytoplasmic (GPD1)
2. Isododecanoyl-CoA + Glycerol 3-phosphate => Coenzyme A + LPA(i-12:0/0:0); catalysed by Glycerol-3-phosphate acyltransferase 1, mitochondrial (GPAM)
3. LPA(i-12:0/0:0) + Isotridecanoyl-CoA => PA(i-12:0/i-13:0) + Coenzyme A; catalysed by 1-acyl-sn-glycerol-3-phosphate acyltransferase epsilon (AGPAT5)
4. PA(i-12:0/i-13:0) + Cytidine triphosphate => Pyrophosphate + CDP-DG(i-12:0/i-13:0); catalysed by Phosphatidate cytidylyltransferase 2 (CDS2); EC 2.7.7.41
5. CDP-DG(i-12:0/i-13:0) + Glycerol 3-phosphate => Cytidine monophosphate + PGP(i-12:0/i-13:0); catalysed by CDP-diacylglycerol--glycerol-3-phosphate 3-phosphatidyltransferase, mitochondrial (PGS1); EC 2.7.8.5
6. Water + PGP(i-12:0/i-13:0) => PG(i-12:0/i-13:0) + Phosphate; catalysed by Phosphatidylglycerophosphatase and protein-tyrosine phosphatase 1 (PTPMT1)
7. PG(i-12:0/i-13:0) + CDP-DG(i-15:0/i-22:0) => Cytidine monophosphate + CL(i-12:0/i-13:0/i-15:0/i-22:0); catalysed by Cardiolipin synthase (CRLS1)

## Linked pathways
Glycolysis via Dihydroxyacetone phosphate

## Proteins
Phosphatidate cytidylyltransferase 2 (CDS2, O95674); Cardiolipin synthase (CRLS1, Q9UJA2); CDP-diacylglycerol--glycerol-3-phosphate 3-phosphatidyltransferase, mitochondrial (PGS1, Q32NB8); Glycerol-3-phosphate acyltransferase 1, mitochondrial (GPAM, Q9HCL2); Glycerol-3-phosphate dehydrogenase [NAD(+)], cytoplasmic (GPD1, P21695); Phosphatidylglycerophosphatase and protein-tyrosine phosphatase 1 (PTPMT1, Q8WUK0); 1-acyl-sn-glycerol-3-phosphate acyltransferase epsilon (AGPAT5, Q9NUQ2)

## Metabolites
CDP-DG(i-12:0/i-13:0); CDP-DG(i-15:0/i-22:0); CL(i-12:0/i-13:0/i-15:0/i-22:0); Coenzyme A; Cytidine monophosphate; Cytidine triphosphate; Dihydroxyacetone phosphate; Glycerol 3-phosphate; Hydrogen Ion; Isododecanoyl-CoA; Isotridecanoyl-CoA; LPA(i-12:0/0:0); NAD; NADH; PA(i-12:0/i-13:0); PG(i-12:0/i-13:0); PGP(i-12:0/i-13:0); Phosphate; Pyrophosphate; Water

## Description
Cardiolipin (CL) is an important component of the inner mitochondrial membrane where it constitutes about 20% of the total lipid composition. It is essential for the optimal function of numerous enzymes that are involved in mitochondrial energy metabolism. (Wikipedia) Cardiolipin biosynthesis occurs mainly in the mitochondria, but there also exists an alternative synthesis route for CDP-diacylglycerol that takes place in the endoplasmic reticulum. This second route may supplement this pathway. All membrane-localized enzymes are coloured dark green in the image. First, dihydroxyacetone phosphate (or glycerone phosphate) from glycolysis is used by the cytosolic enzyme glycerol-3-phosphate dehydrogenase [NAD(+)] to synthesize sn-glycerol 3-phosphate. Second, the mitochondrial outer membrane enzyme glycerol-3-phosphate acyltransferase esterifies an acyl-group to the sn-1 position of sn-glycerol 3-phosphate to form 1-acyl-sn-glycerol 3-phosphate (lysophosphatidic acid or LPA). Third, the enzyme 1-acyl-sn-glycerol-3-phosphate acyltransferase converts LPA into phosphatidic acid (PA or 1,2-diacyl-sn-glycerol 3-phosphate) by esterifying an acyl-group to the sn-2 position of the glycerol backbone. PA is then transferred to the inner mitochondrial membrane to continue cardiolipin synthesis. Fourth, magnesium-dependent phosphatidate cytidylyltransferase catalyzes the conversion of PA into CDP-diacylglycerol. Fifth, CDP-diacylglycerol--glycerol-3-phosphate 3-phosphatidyltransferase synthesizes phosphatidylglycerophosphate (PGP). Sixth, phosphatidylglycerophosphatase and protein-tyrosine phosphatase dephosphorylates PGP to form phosphatidylglycerol (PG). Last, cardiolipin synthase catalyzes the synthesis of cardiolipin by transferring a phosphatidyl group from a second CDP-diacylglycerol to PG. It requires a divalent metal cation cofactor. Newly synthesized cardiolipins undergo remodeling, a process carried out by the enzyme tafazzin. A mutated tafazzin gene disrupts this post-synthetic remodeling and causes Barth syndrome (BTHS), an X-linked human disease (PMID: 16973164). BTHS patients seem to lack acyl specificity and consequently, many potential cardiolipin species can exist (PMID: 16226238).

## References
PMID 16678169, PMID 21173190, PMID 22409430, PMID 18238778, PMID 16460752, PMID 24549054, PMID 7772607, PMID 14702039, PMID 17974005